Cardiolipin Biosynthesis CL(22:6(4Z,7Z,10Z,13Z,16Z,19Z)/20:2(11Z,14Z)/16:1(9Z)/22:5(4Z,7Z,10Z,13Z,16Z)) (SMP0331214)

Organism: Mus musculus
Category: Metabolite Pathway / Metabolic

Summary:
Cardiolipin (CL) is an important component of the inner mitochondrial membrane where it constitutes about 20% of the total lipid composition. It is essential for the optimal function of numerous enzymes that are involved in mitochondrial energy metabolism (Wikipedia). Cardiolipin biosynthesis occurs mainly in the mitochondria, but there also exists an alternative synthesis route for CDP-diacylglycerol that takes place in the endoplasmic reticulum. This second route may supplement this pathway. All membrane-localized enzymes are coloured dark green in the image. First, dihydroxyacetone phosphate (or glycerone phosphate) from glycolysis is used by the cytosolic enzyme glycerol-3-phosphate dehydrogenase [NAD(+)] to synthesize sn-glycerol 3-phosphate. Second, the mitochondrial outer membrane enzyme glycerol-3-phosphate acyltransferase esterifies an acyl-group to the sn-1 position of sn-glycerol 3-phosphate to form 1-acyl-sn-glycerol 3-phosphate (lysophosphatidic acid or LPA). Third, the enzyme 1-acyl-sn-glycerol-3-phosphate acyltransferase converts LPA into phosphatidic acid (PA or 1,2-diacyl-sn-glycerol 3-phosphate) by esterifying an acyl-group to the sn-2 position of the glycerol backbone. PA is then transferred to the inner mitochondrial membrane to continue cardiolipin synthesis. Fourth, magnesium-dependent phosphatidate cytidylyltransferase catalyzes the conversion of PA into CDP-diacylglycerol. Fifth, CDP-diacylglycerol--glycerol-3-phosphate 3-phosphatidyltransferase synthesizes phosphatidylglycerophosphate (PGP). Sixth, phosphatidylglycerophosphatase and protein-tyrosine phosphatase dephosphorylates PGP to form phosphatidylglycerol (PG). Last, cardiolipin synthase catalyzes the synthesis of cardiolipin by transferring a phosphatidyl group from a second CDP-diacylglycerol to PG. It requires a divalent metal cation cofactor.

References:
PMID 3027100, PMID 3755721, PMID 3015943, PMID 1721057, PMID 16682971, PMID 16141072